Folate metabolism in Lactobacillus crispatus 125 2 CHN
Subsystem of AGORA2 Lactobacillus crispatus 125 2 CHN, a genome-scale metabolic model of Lactobacillus crispatus 125 2 CHN, version 2.01. It holds 10 reactions and 8 genes.
Reactions are grouped by the subsystem they have in other AGORA2 strains.

reaction | equation | compartment | EC | gene rule | PMID
Meso-diaminopimelate D-dehydrogenase | meso-2,6-Diaminoheptanedioate + H2O + NADP+ <-> H+ + L-2-Amino-6-oxopimelate + NADPH + Ammonium | cytoplasm | 1.4.1.16 | 575595.3.1043.peg | -
dihydrofolate synthase | ATP + Dihydropteroate + L-glutamate -> ADP + 7,8-Dihydrofolate + H+ + phosphate | cytoplasm | 6.3.2.12 | 575595.3.935_11_19.peg | -
dihydrofolate reductase | 7,8-Dihydrofolate + NADP+ <-> Folate + NADPH | cytoplasm | 1.5.1.3 | 575595.3.peg.132 | -
Dihydrofolate Reductase | 7,8-Dihydrofolate + H+ + NADPH <-> NADP+ + 5,6,7,8-Tetrahydrofolate | cytoplasm | 1.5.1.3 | 575595.3.132_12.peg | -
TetrahydrofolateL-glutamate gamma-ligase (ADP-forming) | ATP + L-glutamate + 5,6,7,8-Tetrahydrofolate -> ADP + H+ + phosphate + Tetrahydrofolyl-[Glu](2) | cytoplasm | 6.3.2.17 | 575595.3.935_11_19.peg | -
Formate-Tetrahydrofolate Ligase | ATP + Formate + 5,6,7,8-Tetrahydrofolate -> 10-Formyltetrahydrofolate + ADP + phosphate | cytoplasm | 6.3.2.17 | 575595.3.peg.347 | -
Folylpolyglutamate Synthetase (10Fthf) | 10-Formyltetrahydrofolate + ATP + 4 L-glutamate -> 10-formyltetrahydrofolate-[Glu](5) + ADP + 3 H2O + H+ + phosphate | cytoplasm | 6.3.2.17 | 575595.3.peg.935 | -
Methenyltetrahydrofolate Cyclohydrolase | H2O + 5,10-Methenyltetrahydrofolate <-> 10-Formyltetrahydrofolate + H+ | cytoplasm | 3.5.4.9 | 575595.3.peg.347 or 575595.3.peg.560 | -
5-Formethyltetrahydrofolate Cyclo-Ligase | 5-formyltetrahydrofolate(2-) + ATP -> ADP + 5,10-Methenyltetrahydrofolate + phosphate | cytoplasm | 6.3.3.2 | 575595.3.peg.760 | -
Methylenetetrahydrofolate Dehydrogenase (NADP) | 5,10-Methylenetetrahydrofolate + NADP+ <-> 5,10-Methenyltetrahydrofolate + NADPH | cytoplasm | 1.5.1.5 | 575595.3.peg.560 | -

Genes: 575595.3.1043.peg, 575595.3.peg.132, 575595.3.132_12.peg, 575595.3.935_11_19.peg, 575595.3.peg.935, 575595.3.peg.760, 575595.3.peg.347, 575595.3.peg.560